L-lactaldehyde degradation (anaerobic) in an organism or community that the file does not name
Subsystem of Faecimonas_intestinavium_corn_gapFilled_adapted (ParkinsonLab/Chicken_microbiome), a genome-scale metabolic model of an organism or community that the file does not name. It holds 4 reactions and 1 gene.

1. 1,2-Ethanediol:NAD+ oxidoreductase, EC 1.1.1.77
   NAD + 1,2-Ethanediol <-> H+ + NADH + Glycolaldehyde  (cytosol)
   Genes: k141_595_3401_4549
   KEGG R01781; MetaNetX MNXR107167

2. Propane-1,2-diol:NAD+ oxidoreductase, EC 1.1.1.77
   NAD + 1,2-Propanediol <-> H+ + NADH + L-Lactaldehyde  (cytosol)
   Genes: k141_595_3401_4549
   KEGG R02257; MetaNetX MNXR107413

3. (S)-Propane-1,2-diol:NAD+ oxidoreductase, EC 1.1.1.77
   NAD + (2S)-propane-1,2-diol <-> H+ + NADH + L-Lactaldehyde  (cytosol)
   Genes: k141_595_3401_4549

4. (R)-Propane-1,2-diol:NAD+ oxidoreductase, EC 1.1.1.77
   NAD + (R)-1,2-Propanediol <-> H+ + NADH + D-Lactaldehyde  (cytosol)
   Genes: k141_595_3401_4549
   KEGG R03080; MetaNetX MNXR95713